Galactose metabolism in Arabidopsis thaliana
Subsystem of Model Exported from COBRA Toolbox (emilpaulitz/PCM), a genome-scale metabolic model of Arabidopsis thaliana. It holds 7 reactions and 8 genes.

1. galactosylglycerol galactohydrolase (R01104), EC 3.2.1.22
   H2O, water + 3-beta-D-Galactosyl-sn-glycerol → Glycerol + D-Galactose  (chloroplast)
   Note: Evidence and GPR from Uniprot or BRENDA

2. D-galactose 1-epimerase; (R10619), EC 5.1.3.3
   D-Galactose ⇌ alpha-D-Galactose  (chloroplast)
   Genes: unknown gene
   Note: Unclear enzyme, but required to connect metabolism

3. ATP:alpha-D-galactose 1-phosphotransferase (R01092), EC 2.7.1.6
   Adenosine 5-triphosphate + H+, proton + alpha-D-Galactose ⇌ Adenosine 5-diphosphate + alpha-D-Galactose 1-phosphate  (chloroplast)
   Genes: Potri.008G102800 or Potri.010G148100
   Note: Evidence and GPR from Uniprot or BRENDA

4. UDP-glucose:alpha-D-galactose-1-phosphate uridylyltransferase (R00955), EC 2.7.7.12
   UDP-Glucose + alpha-D-Galactose 1-phosphate ⇌ UDP-alpha-D-galactose + 2 H+, proton + Glucose 1-phosphate  (chloroplast)
   Note: Evidence and GPR from Uniprot or BRENDA

5. UTP:alpha-D-galactose-1-phosphate uridylyltransferase (R00502), EC 2.7.7.10, 2.7.7.64
   Uridine triphosphate + alpha-D-Galactose 1-phosphate ⇌ Diphosphate, Pyrophosphate + UDP-alpha-D-galactose + H+, proton  (chloroplast)
   Genes: Potri.002G077400 or Potri.005G183200 or Potri.019G034400 or Potri.006G233200
   Note: Evidence and GPR from Uniprot or BRENDA

6. alpha-D-Glucose 1-phosphate 1,6-phosphomutase (R00959), EC 5.4.2.2
   2 H+, proton + Glucose 1-phosphate ⇌ alpha-D-Glucose 6-phosphate  (chloroplast)
   Genes: Lj5g3v2029660.1 or Lj5g3v2029660.2

7. sucrose glucohydrolase (R00801), EC 3.2.1.10, 3.2.1.20, 3.2.1.26, 3.2.1.48
   H2O, water + Sucrose → Glucose + D-Fructose  (chloroplast)
   Note: Evidence and GPR from Uniprot or BRENDA